Cardiolipin Biosynthesis CL(16:0/16:0/18:0/20:4(5Z,8Z,11Z,14Z)) (SMP0092451, PW093472)

Organism: Rattus norvegicus
Category: Metabolic

Reactions
1. NADH + Dihydroxyacetone phosphate + Hydrogen Ion => NAD + Glycerol 3-phosphate; enzyme: Glycerol-3-phosphate dehydrogenase [NAD(+)], cytoplasmic (Gpd1l)
2. Palmityl-CoA + Glycerol 3-phosphate => Coenzyme A + LPA(16:0/0:0); enzyme: Glycerol-3-phosphate acyltransferase 2, mitochondrial (Gpat2)
3. Palmityl-CoA + LPA(16:0/0:0) => Coenzyme A + PA(16:0/16:0); enzyme: 1-acylglycerol-3-phosphate O-acyltransferase 1
4. Transport: PA(16:0/16:0) [Mitochondrial Outer Membrane] => PA(16:0/16:0) [Mitochondrial Inner Membrane]
5. Cytidine triphosphate + PA(16:0/16:0) => Pyrophosphate + CDP-DG(16:0/16:0); enzyme: Phosphatidate cytidylyltransferase (Cds2); EC 2.7.7.41
6. Glycerol 3-phosphate + CDP-DG(16:0/16:0) => Cytidine monophosphate + PGP(16:0/16:0); enzyme: CDP-diacylglycerol--glycerol-3-phosphate 3-phosphatidyltransferase (Pgs1); EC 2.7.8.5
7. Water + PGP(16:0/16:0) => PG(16:0/16:0) + Phosphate; enzyme: Phosphatidylglycerophosphatase and protein-tyrosine phosphatase 1 (Ptpmt1)
8. PG(16:0/16:0) + CDP-DG(18:0/20:4(5Z,8Z,11Z,14Z)) => Cytidine monophosphate + CL(16:0/16:0/18:0/20:4(5Z,8Z,11Z,14Z)); enzyme: Cardiolipin synthase (CMP-forming) (Crls1)

Linked pathways
Glycolysis via Dihydroxyacetone phosphate

Proteins
Phosphatidate cytidylyltransferase (Cds2, G3V8W2); Phosphatidylglycerophosphatase and protein-tyrosine phosphatase 1 (Ptpmt1, G3V7B6); CDP-diacylglycerol--glycerol-3-phosphate 3-phosphatidyltransferase (Pgs1, D4A5W8); Cardiolipin synthase (CMP-forming) (Crls1, Q5U2V5); Glycerol-3-phosphate dehydrogenase [NAD(+)] (Gpd1l, D3ZAP9); Glycerol-3-phosphate acyltransferase 2, mitochondrial (Gpat2, D3ZI76); 1-acylglycerol-3-phosphate O-acyltransferase 1

Metabolites
CDP-DG(16:0/16:0); CDP-DG(18:0/20:4(5Z,8Z,11Z,14Z)); CL(16:0/16:0/18:0/20:4(5Z,8Z,11Z,14Z)); Coenzyme A; Cytidine monophosphate; Cytidine triphosphate; Dihydroxyacetone phosphate; Glycerol 3-phosphate; Hydrogen Ion; LPA(16:0/0:0); NAD; NADH; PA(16:0/16:0); PG(16:0/16:0); PGP(16:0/16:0); Palmityl-CoA; Phosphate; Pyrophosphate; Water

Description
Cardiolipin (CL) is an important component of the inner mitochondrial membrane where it constitutes about 20% of the total lipid composition. It is essential for the optimal function of numerous enzymes that are involved in mitochondrial energy metabolism (Wikipedia). Cardiolipin biosynthesis occurs mainly in the mitochondria, but there also exists an alternative synthesis route for CDP-diacylglycerol that takes place in the endoplasmic reticulum. This second route may supplement this pathway. All membrane-localized enzymes are coloured dark green in the image. First, dihydroxyacetone phosphate (or glycerone phosphate) from glycolysis is used by the cytosolic enzyme glycerol-3-phosphate dehydrogenase [NAD(+)] to synthesize sn-glycerol 3-phosphate. Second, the mitochondrial outer membrane enzyme glycerol-3-phosphate acyltransferase esterifies an acyl-group to the sn-1 position of sn-glycerol 3-phosphate to form 1-acyl-sn-glycerol 3-phosphate (lysophosphatidic acid or LPA). Third, the enzyme 1-acyl-sn-glycerol-3-phosphate acyltransferase converts LPA into phosphatidic acid (PA or 1,2-diacyl-sn-glycerol 3-phosphate) by esterifying an acyl-group to the sn-2 position of the glycerol backbone. PA is then transferred to the inner mitochondrial membrane to continue cardiolipin synthesis. Fourth, magnesium-dependent phosphatidate cytidylyltransferase catalyzes the conversion of PA into CDP-diacylglycerol. Fifth, CDP-diacylglycerol--glycerol-3-phosphate 3-phosphatidyltransferase synthesizes phosphatidylglycerophosphate (PGP). Sixth, phosphatidylglycerophosphatase and protein-tyrosine phosphatase dephosphorylates PGP to form phosphatidylglycerol (PG). Last, cardiolipin synthase catalyzes the synthesis of cardiolipin by transferring a phosphatidyl group from a second CDP-diacylglycerol to PG. It requires a divalent metal cation cofactor.